Lactobacillus reuteri strain KLR3004 (Tjmoutinho/Lactobacillus): Reactions with no subsystem (part 1 of 2)
Organism: Limosilactobacillus reuteri
276 reactions and 194 genes.

1. palmitoyl-lipoteichoic acid synthesis (n=24), linked, glucose substituted (rxn10298_c), EC 2.4.1.52
   24 UDP-glucose + Palmitoyllipoteichoic acid (n=24), linked, unsubstituted ⇌ 24 UDP + Palmitoyllipoteichoic acid (n=24), linked, glucose substituted  (cytosol)
   Genes: 1598_._301_._peg_._1560

2. (S,S)-Butane-2,3-diol:NAD+ oxidoreductase (rxn02632_c)
   NAD + (S,S)-2,3-Butanediol ⇌ NADH + H+ + (S)-Acetoin  (cytosol)
   Genes: 1598_._301_._peg_._1209

3. [Acyl-carrier-protein] acetyltransferase (rxn05457_c)
   CoA + Myristoyl-ACP ⇌ Myristoyl-CoA + ACP  (cytosol)
   Genes: 1598_._301_._peg_._425

4. stearyl-ACP:[acyl-carrier-protein] transferase (rxn05459_c), EC 2.3.1.3
   CoA + H+ + Octodecanoyl-ACP ⇌ strcoa + ACP  (cytosol)
   Genes: 1598_._301_._peg_._425

5. 13-methyl-tetra-decanoyl-ACP:[acyl-carrier-protein] transferase (rxn05453_c), EC 2.3.1.0
   CoA + 2 H+ + 13-methyl-tetra-decanoyl-ACP ⇌ fa3coa + ACP  (cytosol)
   Genes: 1598_._301_._peg_._425

6. 2-methylbutanoyl-CoA:[acyl-carrier-protein] transferase (rxn05358_c), EC 2.3.1.0
   2-Methylbutyryl-CoA + ACP ⇌ CoA + H+ + 2-methylbutyryl-ACP  (cytosol)
   Genes: 1598_._301_._peg_._425

7. 4-methyl-3-oxo-hexanoyl-ACP:malonyl-[acyl-carrier-protein] C-acyltransferase (decarboxylating) (rxn05359_c), EC 2.3.1.0
   Malonyl-acyl-carrierprotein- + 2-methylbutyryl-ACP → CO2 + ACP + 4-methyl-3-oxo-hexanoyl-ACP  (cytosol)
   Genes: 1598_._301_._peg_._423 and 1598_._301_._peg_._427

8. 2-methylpropionyl-CoA:[acyl-carrier-protein] transferase (rxn05408_c), EC 2.3.1.0
   Isobutyryl-CoA + ACP ⇌ CoA + H+ + isobutyryl-ACP  (cytosol)
   Genes: 1598_._301_._peg_._425

9. 2-methylpropionyl-ACP:malonyl-[acyl-carrier-protein] C-acyltransferase (decarboxylating) (rxn05409_c), EC 2.3.1.0
   Malonyl-acyl-carrierprotein- + isobutyryl-ACP → CO2 + ACP + 4-methyl-3-oxo-pentanoyl-ACP  (cytosol)
   Genes: 1598_._301_._peg_._423 and 1598_._301_._peg_._427

10. 14-methyl-hexa-decanoyl-ACP:[acyl-carrier-protein] transferase (rxn05452_c), EC 2.3.1.0
   CoA + 2 H+ + 14-methyl-hexa-decanoyl-ACP ⇌ fa12coa + ACP  (cytosol)
   Genes: 1598_._301_._peg_._425

11. anteisoheptadecanoyl-glycerol-3-phosphate O-acyltransferase (rxn10206_c), EC 2.3.1.15
   Glycerol-3-phosphate + fa12coa → CoA + 1-anteisoheptadecanoyl-sn-glycerol 3-phosphate  (cytosol)

12. anteisoheptadecanoyl-1-acylglycerol-3-phosphate O-acyltransferase (rxn10215_c), EC 2.3.1.51
   fa12coa + 1-anteisoheptadecanoyl-sn-glycerol 3-phosphate → CoA + H+ + 1,2-dianteisoheptadecanoyl-sn-glycerol 3-phosphate  (cytosol)

13. anteisoheptadecanoyl-Diacylglycerol kinase (rxn10254_c), EC 2.7.1.107
   ATP + 1,2-Dianteisoheptadecanoyl-sn-glycerol ⇌ ADP + 1,2-dianteisoheptadecanoyl-sn-glycerol 3-phosphate  (cytosol)
   Genes: 1598_._301_._peg_._1351

14. anteisoheptadecanoyl-phosphatidate cytidylyltransferase (rxn10221_c), EC 2.7.7.41
   CTP + 1,2-dianteisoheptadecanoyl-sn-glycerol 3-phosphate ⇌ PPi + H+ + CDP-1,2-dianteisoheptadecanoylglycerol  (cytosol)
   Genes: 1598_._301_._peg_._829

15. anteisoheptadecanoyl-CDPdiacylglycerol:sn-glycerol-3-phosphate 3-phosphatidyltransferase (rxn10260_c), EC 2.7.8.5
   Glycerol-3-phosphate + CDP-1,2-dianteisoheptadecanoylglycerol ⇌ CMP + Dianteisoheptadecanoylphosphatidylglycerophosphate  (cytosol)
   Genes: 1598_._301_._peg_._1558

16. anteisoheptadecanoyl-Phosphatidylglycerophosphate phosphohydrolase (rxn10266_c), EC 3.1.3.27
   H2O + Dianteisoheptadecanoylphosphatidylglycerophosphate → Phosphate + H+ + Dianteisoheptadecanoylphosphatidylglycerol  (cytosol)

17. anteisoheptadecanoyl-cardiolipin synthase (rxn10338_c)
   2 Dianteisoheptadecanoylphosphatidylglycerol → Glycerol + Anteisoheptadecanoylcardiolipin (B. subtilis)  (cytosol)

18. Glycerophosphodiester phosphodiesterase (Glycerophosphoglycerol) (rxn08669_c), EC 3.1.4.46
   H2O + Glycerophosphoglycerol ⇌ H+ + Glycerol-3-phosphate + Glycerol  (cytosol)
   Genes: 1598_._301_._peg_._871

19. isopentadecanoyl-CDPdiacylglycerol:sn-glycerol-3-phosphate 3-phosphatidyltransferase (rxn10262_c), EC 2.7.8.5
   Glycerol-3-phosphate + CDP-1,2-diisopentadecanoylglycerol ⇌ CMP + Diisopentadecanoylphosphatidylglycerophosphate  (cytosol)
   Genes: 1598_._301_._peg_._1558

20. anteisopentadecanoyl-CDPdiacylglycerol:sn-glycerol-3-phosphate 3-phosphatidyltransferase (rxn10263_c), EC 2.7.8.5
   Glycerol-3-phosphate + CDP-1,2-dianteisopentadecanoylglycerol ⇌ CMP + Dianteisopentadecanoylphosphatidylglycerophosphate  (cytosol)
   Genes: 1598_._301_._peg_._1558

21. Phosphatidylglycerol synthase (n-C16:0) (rxn09111_c), EC 2.7.8.5
   Glycerol-3-phosphate + CDP-1,2-dihexadecanoylglycerol ⇌ CMP + Phosphatidylglycerophosphate dihexadecanoyl  (cytosol)
   Genes: 1598_._301_._peg_._1558

22. Phosphatidylglycerol synthase (n-C18:1) (rxn09114_c), EC 2.7.8.5
   Glycerol-3-phosphate + CDP-1,2-dioctadec-11-enoylglycerol ⇌ CMP + Phosphatidylglycerophosphate dioctadec-11-enoyl  (cytosol)
   Genes: 1598_._301_._peg_._1558

23. isohexadecanoyl-CDPdiacylglycerol:sn-glycerol-3-phosphate 3-phosphatidyltransferase (rxn10264_c), EC 2.7.8.5
   Glycerol-3-phosphate + CDP-1,2-diisohexadecanoylglycerol ⇌ CMP + Diisohexadecanoylphosphatidylglycerophosphate  (cytosol)
   Genes: 1598_._301_._peg_._1558

24. Phosphatidylglycerol synthase (n-C18:0) (rxn09113_c), EC 2.7.8.5
   Glycerol-3-phosphate + CDP-1,2-dioctadecanoylglycerol ⇌ CMP + Phosphatidylglycerophosphate dioctadecanoyl  (cytosol)
   Genes: 1598_._301_._peg_._1558

25. Phosphatidylglycerol synthase (n-C14:1) (rxn09110_c), EC 2.7.8.5
   Glycerol-3-phosphate + CDP-1,2-ditetradec-7-enoylglycerol ⇌ CMP + Phosphatidylglycerophosphate ditetradec-7-enoyl  (cytosol)
   Genes: 1598_._301_._peg_._1558

26. Phosphatidylglycerol synthase (n-C14:0) (rxn09109_c), EC 2.7.8.5
   Glycerol-3-phosphate + CDP-1,2-ditetradecanoylglycerol ⇌ CMP + Phosphatidylglycerophosphate ditetradecanoyl  (cytosol)
   Genes: 1598_._301_._peg_._1558

27. isoheptadecanoyl-CDPdiacylglycerol:sn-glycerol-3-phosphate 3-phosphatidyltransferase (rxn10259_c), EC 2.7.8.5
   Glycerol-3-phosphate + CDP-1,2-diisoheptadecanoylglycerol ⇌ CMP + Diisoheptadecanoylphosphatidylglycerophosphate  (cytosol)
   Genes: 1598_._301_._peg_._1558

28. isoheptadecanoyl-Phosphatidylglycerophosphate phosphohydrolase (rxn10265_c), EC 3.1.3.27
   H2O + Diisoheptadecanoylphosphatidylglycerophosphate → Phosphate + H+ + Diisoheptadecanoylphosphatidylglycerol  (cytosol)

29. isoheptadecanoyl-cardiolipin synthase (rxn10337_c)
   2 Diisoheptadecanoylphosphatidylglycerol → Glycerol + Isoheptadecanoylcardiolipin (B. subtilis)  (cytosol)

30. GramPositiveBiomass auto biomass (bio1)
   41.2914 ATP + 0.00793966 NAD + 0.00793966 NADP + 0.00793966 CoA + 0.00793966 FAD + 0.00793966 Pyridoxal phosphate + 0.00793966 S-Adenosyl-L-methionine + 0.261005 L-Glutamate + 0.00793966 Heme + 0.00793966 Mn2+ + 0.409331 Glycine + 0.00793966 Zn2+ + 0.267561 L-Alanine + 0.0424026 GTP + 0.323695 L-Lysine + 0.148326 L-Aspartate + 0.00793966 GSH + 0.00793966 Sulfate + 0.193398 L-Arginine + 0.0261242 CTP + 0.261005 L-Glutamine + 0.216753 L-Serine + 0.00793966 TPP + 0.00793966 Cu2+ + 0.113498 L-Methionine + 0.0282247 UTP + 0.00793966 Ca2+ + 0.0544956 L-Tryptophan + 0.176189 L-Phenylalanine + 41.257 H+ + 0.11104 L-Tyrosine + 0.056954 L-Cysteine + 0.00793966 Tetrahydrofolate + 0.00793966 Cl- + 0.34746 L-Leucine + 0.0164619 dATP + 0.00793966 Putrescine + 0.0819482 L-Histidine + 0.161028 L-Proline + 0.148326 L-Asparagine + 0.00793966 Co2+ + 0.307716 L-Valine + 0.186842 L-Threonine + 0.00793966 Calomide + 0.00793966 10-Formyltetrahydrofolate + 0.00793966 K+ + 0.00793966 Riboflavin + 0.0104146 dGTP + 0.00793966 Mg + 0.00793966 Spermidine + 0.270429 L-Isoleucine + 0.00793966 5-Methyltetrahydrofolate + 0.0104146 dCTP + 0.0164619 TTP + 0.00793966 Siroheme + 0.00180606 Bactoprenyl diphosphate + 0.00793966 Fe2+ + 0.00793966 fe3 + 0.00180606 tcam + 0.00793966 ACP + 0.00793966 2-Demethylmenaquinone 8 + 0.00793966 Menaquinone 8 + 0.00858713 phosphatidylethanolamine dioctadecanoyl + 0.00858713 Phosphatidylglycerol dioctadecanoyl + 0.00793966 Ubiquinone-8 + 0.00180606 Peptidoglycan polymer (n subunits) + 0.00180606 glycerol teichoic acid (n=45), linked, unsubstituted + 0.00180606 glycerol teichoic acid (n=45), linked, D-ala substituted + 0.00180606 glycerol teichoic acid (n=45), linked, glucose substituted + 0.00858713 Diisoheptadecanoylphosphatidylethanolamine + 0.00858713 Dianteisoheptadecanoylphosphatidylethanolamine + 0.00858713 Diisoheptadecanoylphosphatidylglycerol + 0.00858713 Dianteisoheptadecanoylphosphatidylglycerol + 0.00180606 Stearoyllipoteichoic acid (n=24), linked, unsubstituted + 0.00180606 Isoheptadecanoyllipoteichoic acid (n=24), linked, unsubstituted + 0.00180606 Anteisoheptadecanoyllipoteichoic acid (n=24), linked, unsubstituted + 0.00180606 Stearoyllipoteichoic acid (n=24), linked, glucose substituted + 0.00180606 Isoheptadecanoyllipoteichoic acid (n=24), linked, glucose substituted + 0.00180606 Anteisoheptadecanoyllipoteichoic acid (n=24), linked, glucose substituted + 0.00180606 Stearoyllipoteichoic acid (n=24), linked, N-acetyl-D-glucosamine + 0.00180606 Isoheptadecanoyllipoteichoic acid (n=24), linked, N-acetyl-D-glucosamine + 0.00180606 Anteisoheptadecanoyllipoteichoic acid (n=24), linked, N-acetyl-D-glucosamine + 0.00180606 Stearoyllipoteichoic acid (n=24), linked, D-alanine substituted + 0.00180606 Isoheptadecanoyllipoteichoic acid (n=24), linked, D-alanine substituted + 0.00180606 Anteisoheptadecanoyllipoteichoic acid (n=24), linked, D-alanine substituted + 0.00858713 Stearoylcardiolipin (B. subtilis) + 0.00858713 Isoheptadecanoylcardiolipin (B. subtilis) + 0.00858713 Anteisoheptadecanoylcardiolipin (B. subtilis) + Protein biosynthesis + DNA replication + RNA transcription → 45.354 H2O + 41.257 ADP + 41.2491 Phosphate + 0.184899 PPi + 0.00793966 Dimethylbenzimidazole + 0.00793966 Cobinamide + Biomass + 0.00793966 apo-ACP + 0.00722423 Peptidoglycan polymer (n-1 subunits)  (cytosol)

31. Peptidoglycan subunit synthesis (rxn10199_c)
   Undecaprenyl-diphospho-N-acetylmuramoyl--N-acetylglucosamine-L-ala-D-glu-meso-2-6-diaminopimeloyl-D-ala-D-ala + Peptidoglycan polymer (n-1 subunits) ⇌ Bactoprenyl diphosphate + Peptidoglycan polymer (n subunits)  (cytosol)
   Genes: 1598_._301_._peg_._1648 or 1598_._301_._peg_._748

32. Teichoic acid (unsubstituted) export (rxn10194_c), EC 3.6.3.40
   Prenol-45n teichoic acid + Peptidoglycan polymer (n-1 subunits) → H+ + Undecaprenylphosphate + glycerol teichoic acid (n=45), linked, unsubstituted  (cytosol)

33. Teichoic acid (D-alanine substituted) export (rxn10196_c), EC 3.6.3.40
   Prenol-45n teichoic acid-alanine substituted + Peptidoglycan polymer (n-1 subunits) → H+ + Undecaprenylphosphate + glycerol teichoic acid (n=45), linked, D-ala substituted  (cytosol)

34. Teichoic acid (glucose substituted) export (rxn10195_c), EC 3.6.3.40
   Prenol-45n teichoic acid-glucose substituted + Peptidoglycan polymer (n-1 subunits) → H+ + Undecaprenylphosphate + glycerol teichoic acid (n=45), linked, glucose substituted  (cytosol)

35. isotetradecanoyl-CDPdiacylglycerol:sn-glycerol-3-phosphate 3-phosphatidyltransferase (rxn10261_c), EC 2.7.8.5
   Glycerol-3-phosphate + CDP-1,2-diisotetradecanoylglycerol ⇌ CMP + Diisotetradecanoylphosphatidylglycerophosphate  (cytosol)
   Genes: 1598_._301_._peg_._1558

36. Phosphatidylglycerol synthase (n-C12:0) (rxn09108_c), EC 2.7.8.5
   Glycerol-3-phosphate + CDP-1,2-didodecanoylglycerol ⇌ CMP + Phosphatidylglycerophosphate didodecanoyl  (cytosol)
   Genes: 1598_._301_._peg_._1558

37. Phosphatidylglycerol synthase (n-C16:1) (rxn09112_c), EC 2.7.8.5
   Glycerol-3-phosphate + CDP-1,2-dihexadec-9-enoylglycerol ⇌ CMP + Phosphatidylglycerophosphate dihexadec-9-enoyl  (cytosol)
   Genes: 1598_._301_._peg_._1558

38. isoheptadecanoyl-glycerol-3-phosphate O-acyltransferase (rxn10205_c), EC 2.3.1.15
   Glycerol-3-phosphate + fa11coa → CoA + 1-isoheptadecanoyl-sn-glycerol 3-phosphate  (cytosol)

39. isoheptadecanoyl-1-acylglycerol-3-phosphate O-acyltransferase (rxn10214_c), EC 2.3.1.51
   fa11coa + 1-isoheptadecanoyl-sn-glycerol 3-phosphate → CoA + H+ + 1,2-diisoheptadecanoyl-sn-glycerol 3-phosphate  (cytosol)

40. isoheptadecanoyl-Diacylglycerol kinase (rxn10253_c), EC 2.7.1.107
   ATP + 1,2-Diisoheptadecanoyl-sn-glycerol ⇌ ADP + 1,2-diisoheptadecanoyl-sn-glycerol 3-phosphate  (cytosol)
   Genes: 1598_._301_._peg_._1351

41. isoheptadecanoyl-phosphatidate cytidylyltransferase (rxn10220_c), EC 2.7.7.41
   CTP + 1,2-diisoheptadecanoyl-sn-glycerol 3-phosphate ⇌ PPi + H+ + CDP-1,2-diisoheptadecanoylglycerol  (cytosol)
   Genes: 1598_._301_._peg_._829

42. isoheptadecanoyl-CDPdiacylglycerol-serine O-phosphatidyltransferase (rxn10226_c), EC 2.7.8.8
   L-Serine + CDP-1,2-diisoheptadecanoylglycerol → CMP + 2 H+ + Diisoheptadecanoylphosphatidylserine  (cytosol)

43. isoheptadecanoyl-phosphatidylserine decarboxylase (rxn10232_c), EC 4.1.1.65
   2 H+ + Diisoheptadecanoylphosphatidylserine → CO2 + Diisoheptadecanoylphosphatidylethanolamine  (cytosol)

44. Lysophospholipase L2 (2-acylglycerophosphotidate, n-C18:0) (rxn08822_c), EC 3.1.1.5
   2 H+ + Glycerol-3-phosphate + ocdca → H2O + 2-octadecanoyl-sn-glycerol 3-phosphate  (cytosol)

45. Phospholipase A1 (phosphatidate, n-C18:0) (periplasm) (rxn09128_c), EC 3.1.1.32
   H+ + ocdca + 2-octadecanoyl-sn-glycerol 3-phosphate → H2O + 1,2-dioctadecanoyl-sn-glycerol 3-phosphate  (cytosol)

46. CDP-diacylglycerol synthetase (n-C18:0) (rxn08311_c), EC 2.7.7.41
   CTP + 1,2-dioctadecanoyl-sn-glycerol 3-phosphate ⇌ PPi + H+ + CDP-1,2-dioctadecanoylglycerol  (cytosol)
   Genes: 1598_._301_._peg_._829

47. diacylglycerol kinase (n-C18:0) (rxn08299_c), EC 2.7.1.107
   ATP + 1,2-Diacyl-sn-glycerol dioctadecanoyl ⇌ ADP + 1,2-dioctadecanoyl-sn-glycerol 3-phosphate  (cytosol)
   Genes: 1598_._301_._peg_._1351

48. anteisoheptadecanoyl-CDPdiacylglycerol-serine O-phosphatidyltransferase (rxn10227_c), EC 2.7.8.8
   L-Serine + CDP-1,2-dianteisoheptadecanoylglycerol → CMP + 2 H+ + Dianteisoheptadecanoylphosphatidylserine  (cytosol)

49. anteisoheptadecanoyl-phosphatidylserine decarboxylase (rxn10233_c), EC 4.1.1.65
   2 H+ + Dianteisoheptadecanoylphosphatidylserine → CO2 + Dianteisoheptadecanoylphosphatidylethanolamine  (cytosol)

50. 12-methyl-tetra-decanoyl-ACP:[acyl-carrier-protein] transferase (rxn05451_c), EC 2.3.1.0
   CoA + 2 H+ + 12-methyl-tetra-decanoyl-ACP ⇌ fa4coa + ACP  (cytosol)
   Genes: 1598_._301_._peg_._425

51. 12-methyl-tridecanoyl-ACP:[acyl-carrier-protein] transferase (rxn05455_c), EC 2.3.1.0
   CoA + 2 H+ + 12-methyl-tridecanoyl-ACP ⇌ fa1coa + ACP  (cytosol)
   Genes: 1598_._301_._peg_._425

52. 15-methyl-hexa-decanoyl-ACP:[acyl-carrier-protein] transferase (rxn05454_c), EC 2.3.1.0
   CoA + 2 H+ + 15-methyl-hexa-decanoyl-ACP ⇌ fa11coa + ACP  (cytosol)
   Genes: 1598_._301_._peg_._425

53. 14-methyl-pentadecanoyl-ACP:[acyl-carrier-protein] transferase (rxn05456_c), EC 2.3.1.0
   CoA + 2 H+ + 14-methyl-pentadecanoyl-ACP ⇌ fa6coa + ACP  (cytosol)
   Genes: 1598_._301_._peg_._425

54. 3-methylbutanoyl-CoA:[acyl-carrier-protein] transferase (rxn05383_c), EC 2.3.1.0
   Isovaleryl-CoA + ACP ⇌ CoA + H+ + isovaleryl-ACP  (cytosol)
   Genes: 1598_._301_._peg_._425

55. 3-methylbutanoyl-ACP:malonyl-[acyl-carrier-protein] C-acyltransferase (decarboxylating) (rxn05384_c), EC 2.3.1.0
   Malonyl-acyl-carrierprotein- + isovaleryl-ACP → CO2 + ACP + 5-methyl-3-oxo-hexanoyl-ACP  (cytosol)
   Genes: 1598_._301_._peg_._423 and 1598_._301_._peg_._427

56. 5-methyl-3-oxo-hexanoyl-ACP:NADP+ oxidoreductase (rxn05385_c), EC 1.1.1.0
   NADPH + H+ + 5-methyl-3-oxo-hexanoyl-ACP → NADP + 5-methyl-3-hydroxy-hexanoyl-ACP  (cytosol)

57. 5-methyl-3-hydroxy-hexanoyl-ACP hydro-lyase (rxn05386_c), EC 4.2.1.0
   5-methyl-3-hydroxy-hexanoyl-ACP → H2O + 5-methyl-trans-hex-2-enoyl-ACP  (cytosol)

58. 5-methyl-trans-hex-2-enoyl-ACP:NAD+ oxidoreductase (A-specific) (rxn05439_c), EC 1.3.1.0
   NADH + H+ + 5-methyl-trans-hex-2-enoyl-ACP → NAD + 5-methyl-hexanoyl-ACP  (cytosol)
   Genes: 1598_._301_._peg_._417

59. 5-methyl-hexanoyl-ACP:malonyl-[acyl-carrier-protein] C-acyltransferase (decarboxylating) (rxn05388_c), EC 2.3.1.0
   Malonyl-acyl-carrierprotein- + 5-methyl-hexanoyl-ACP → CO2 + ACP + 7-methyl-3-oxo-octanoyl-ACP  (cytosol)
   Genes: 1598_._301_._peg_._423 and 1598_._301_._peg_._427

60. 7-methyl-3-oxo-octanoyl-ACP:NADP+ oxidoreductase (rxn05389_c), EC 1.1.1.0
   NADPH + H+ + 7-methyl-3-oxo-octanoyl-ACP → NADP + 7-methyl-3-hydroxy-octanoyl-ACP  (cytosol)

61. 7-methyl-3-hydroxy-octanoyl-ACP hydro-lyase (rxn05390_c), EC 4.2.1.0
   7-methyl-3-hydroxy-octanoyl-ACP → H2O + 7-methyl-trans-oct-2-enoyl-ACP  (cytosol)

62. 7-methyl-trans-oct-2-enoyl-ACP:NAD+ oxidoreductase (A-specific) (rxn05440_c), EC 1.3.1.0
   NADH + H+ + 7-methyl-trans-oct-2-enoyl-ACP → NAD + 7-methyl-octanoyl-ACP  (cytosol)
   Genes: 1598_._301_._peg_._417

63. 7-methyl-octanoyl-ACP:malonyl-[acyl-carrier-protein] C-acyltransferase (decarboxylating) (rxn05392_c), EC 2.3.1.0
   Malonyl-acyl-carrierprotein- + 7-methyl-octanoyl-ACP → CO2 + ACP + 9-methyl-3-oxo-decanoyl-ACP  (cytosol)
   Genes: 1598_._301_._peg_._423 and 1598_._301_._peg_._427

64. 9-methyl-3-oxo-decanoyl-ACP:NADP+ oxidoreductase (rxn05393_c), EC 1.1.1.0
   NADPH + H+ + 9-methyl-3-oxo-decanoyl-ACP → NADP + 9-methyl-3-hydroxy-decanoyl-ACP  (cytosol)

65. 9-methyl-3-hydroxy-decanoyl-ACP hydro-lyase (rxn05394_c), EC 4.2.1.0
   9-methyl-3-hydroxy-decanoyl-ACP → H2O + 9-methyl-trans-dec-2-enoyl-ACP  (cytosol)

66. 9-methyl-trans-dec-2-enoyl-ACP:NAD+ oxidoreductase (A-specific) (rxn05441_c), EC 1.3.1.0
   NADH + H+ + 9-methyl-trans-dec-2-enoyl-ACP → NAD + 9-methyl-decanoyl-ACP  (cytosol)
   Genes: 1598_._301_._peg_._417

67. 9-methyl-decanoyl-ACP:malonyl-[acyl-carrier-protein] C-acyltransferase (decarboxylating) (rxn05396_c), EC 2.3.1.0
   Malonyl-acyl-carrierprotein- + 9-methyl-decanoyl-ACP → CO2 + ACP + 11-methyl-3-oxo-dodecanoyl-ACP  (cytosol)
   Genes: 1598_._301_._peg_._423 and 1598_._301_._peg_._427

68. 11-methyl-3-oxo-dodecanoyl-ACP:NADP+ oxidoreductase (rxn05397_c), EC 1.1.1.0
   NADPH + H+ + 11-methyl-3-oxo-dodecanoyl-ACP → NADP + 11-methyl-3-hydroxy-dodecanoyl-ACP  (cytosol)

69. 11-methyl-3-hydroxy-dodecanoyl-ACP hydro-lyase (rxn05398_c), EC 4.2.1.0
   11-methyl-3-hydroxy-dodecanoyl-ACP → H2O + 11-methyl-trans-dodec-2-enoyl-ACP  (cytosol)

70. 11-methyl-trans-dodec-2-enoyl-ACP:NAD+ oxidoreductase (A-specific) (rxn05442_c), EC 1.3.1.0
   NADH + H+ + 11-methyl-trans-dodec-2-enoyl-ACP → NAD + 11-methyl-dodecanoyl-ACP  (cytosol)
   Genes: 1598_._301_._peg_._417

71. 11-methyl-dodecanoyl-ACP:malonyl-[acyl-carrier-protein] C-acyltransferase (decarboxylating) (rxn05400_c), EC 2.3.1.0
   Malonyl-acyl-carrierprotein- + 11-methyl-dodecanoyl-ACP → CO2 + ACP + 13-methyl-3-oxo-tetra-decanoyl-ACP  (cytosol)
   Genes: 1598_._301_._peg_._423 and 1598_._301_._peg_._427

72. 13-methyl-3-oxo-tetra-decanoyl-ACP:NADP+ oxidoreductase (rxn05401_c), EC 1.1.1.0
   NADPH + H+ + 13-methyl-3-oxo-tetra-decanoyl-ACP → NADP + 13-methyl-3-hydroxy-tetra-decanoyl-ACP  (cytosol)

73. 13-methyl-3-hydroxy-tetra-decanoyl-ACP hydro-lyase (rxn05402_c), EC 4.2.1.0
   13-methyl-3-hydroxy-tetra-decanoyl-ACP → H2O + 13-methyl-trans-tetra-dec-2-enoyl-ACP  (cytosol)

74. 13-methyl-trans-tetra-dec-2-enoyl-ACP:NAD+ oxidoreductase (A-specific) (rxn05443_c), EC 1.3.1.0
   NADH + H+ + 13-methyl-trans-tetra-dec-2-enoyl-ACP → NAD + 13-methyl-tetra-decanoyl-ACP  (cytosol)
   Genes: 1598_._301_._peg_._417

75. 13-methyl-tetra-decanoyl-ACP:malonyl-[acyl-carrier-protein] C-acyltransferase (decarboxylating) (rxn05404_c), EC 2.3.1.0
   Malonyl-acyl-carrierprotein- + 13-methyl-tetra-decanoyl-ACP → CO2 + ACP + 15-methyl-3-oxo-hexa-decanoyl-ACP  (cytosol)
   Genes: 1598_._301_._peg_._423 and 1598_._301_._peg_._427

76. 15-methyl-3-oxo-hexa-decanoyl-ACP:NADP+ oxidoreductase (rxn05405_c), EC 1.1.1.0
   NADPH + H+ + 15-methyl-3-oxo-hexa-decanoyl-ACP → NADP + 15-methyl-3-hydroxy-hexa-decanoyl-ACP  (cytosol)

77. 15-methyl-3-hydroxy-hexa-decanoyl-ACP hydro-lyase (rxn05406_c), EC 4.2.1.0
   15-methyl-3-hydroxy-hexa-decanoyl-ACP → H2O + 15-methyl-trans-hexa-dec-2-enoyl-ACP  (cytosol)

78. 15-methyl-trans-hexa-dec-2-enoyl-ACP:NAD+ oxidoreductase (A-specific) (rxn05444_c), EC 1.3.1.0
   NADH + H+ + 15-methyl-trans-hexa-dec-2-enoyl-ACP → NAD + 15-methyl-hexa-decanoyl-ACP  (cytosol)
   Genes: 1598_._301_._peg_._417

79. 4-methyl-3-oxo-hexanoyl-ACP:NADP+ oxidoreductase (rxn05360_c), EC 1.1.1.0
   NADPH + H+ + 4-methyl-3-oxo-hexanoyl-ACP → NADP + 4-methyl-3-hydroxy-hexanoyl-ACP  (cytosol)

80. 4-methyl-3-hydroxy-hexanoyl-ACP hydro-lyase (rxn05361_c), EC 4.2.1.0
   4-methyl-3-hydroxy-hexanoyl-ACP → H2O + 4-methyl-trans-hex-2-enoyl-ACP  (cytosol)

81. 4-methyl-trans-hex-2-enoyl-ACP:NAD+ oxidoreductase (A-specific) (rxn05433_c), EC 1.3.1.0
   NADH + H+ + 4-methyl-trans-hex-2-enoyl-ACP → NAD + 4-methyl-hexanoyl-ACP  (cytosol)
   Genes: 1598_._301_._peg_._417

82. 4-methyl-hexanoyl-ACP:malonyl-[acyl-carrier-protein] C-acyltransferase (decarboxylating) (rxn05363_c), EC 2.3.1.0
   Malonyl-acyl-carrierprotein- + 4-methyl-hexanoyl-ACP → CO2 + ACP + 6-methyl-3-oxo-octanoyl-ACP  (cytosol)
   Genes: 1598_._301_._peg_._423 and 1598_._301_._peg_._427

83. 6-methyl-3-oxo-octanoyl-ACP:NADP+ oxidoreductase (rxn05364_c), EC 1.1.1.0
   NADPH + H+ + 6-methyl-3-oxo-octanoyl-ACP → NADP + 6-methyl-3-hydroxy-octanoyl-ACP  (cytosol)

84. 6-methyl-3-hydroxy-octanoyl-ACP hydro-lyase (rxn05365_c), EC 4.2.1.0
   6-methyl-3-hydroxy-octanoyl-ACP → H2O + 6-methyl-trans-oct-2-enoyl-ACP  (cytosol)

85. 6-methyl-trans-oct-2-enoyl-ACP:NAD+ oxidoreductase (A-specific) (rxn05434_c), EC 1.3.1.0
   NADH + H+ + 6-methyl-trans-oct-2-enoyl-ACP → NAD + 6-methyl-octanoyl-ACP  (cytosol)
   Genes: 1598_._301_._peg_._417

86. 6-methyl-octanoyl-ACP:malonyl-[acyl-carrier-protein] C-acyltransferase (decarboxylating) (rxn05367_c), EC 2.3.1.0
   Malonyl-acyl-carrierprotein- + 6-methyl-octanoyl-ACP → CO2 + ACP + 8-methyl-3-oxo-decanoyl-ACP  (cytosol)
   Genes: 1598_._301_._peg_._423 and 1598_._301_._peg_._427

87. 8-methyl-3-oxo-decanoyl-ACP:NADP+ oxidoreductase (rxn05368_c), EC 1.1.1.0
   NADPH + H+ + 8-methyl-3-oxo-decanoyl-ACP → NADP + 8-methyl-3-hydroxy-decanoyl-ACP  (cytosol)

88. 8-methyl-3-hydroxy-decanoyl-ACP hydro-lyase (rxn05369_c), EC 4.2.1.0
   8-methyl-3-hydroxy-decanoyl-ACP → H2O + 8-methyl-trans-dec-2-enoyl-ACP  (cytosol)

89. 8-methyl-trans-dec-2-enoyl-ACP:NAD+ oxidoreductase (A-specific) (rxn05435_c), EC 1.3.1.0
   NADH + H+ + 8-methyl-trans-dec-2-enoyl-ACP → NAD + 8-methyl-decanoyl-ACP  (cytosol)
   Genes: 1598_._301_._peg_._417

90. 8-methyl-decanoyl-ACP:malonyl-[acyl-carrier-protein] C-acyltransferase (decarboxylating) (rxn05371_c), EC 2.3.1.0
   Malonyl-acyl-carrierprotein- + 8-methyl-decanoyl-ACP → CO2 + ACP + 10-methyl-3-oxo-dodecanoyl-ACP  (cytosol)
   Genes: 1598_._301_._peg_._423 and 1598_._301_._peg_._427

91. 10-methyl-3-oxo-dodecanoyl-ACP:NADP+ oxidoreductase (rxn05372_c), EC 1.1.1.0
   NADPH + H+ + 10-methyl-3-oxo-dodecanoyl-ACP → NADP + 10-methyl-3-hydroxy-dodecanoyl-ACP  (cytosol)

92. 10-methyl-3-hydroxy-dodecanoyl-ACP hydro-lyase (rxn05373_c), EC 4.2.1.0
   10-methyl-3-hydroxy-dodecanoyl-ACP → H2O + 10-methyl-trans-dodec-2-enoyl-ACP  (cytosol)

93. 10-methyl-trans-dodec-2-enoyl-ACP:NAD+ oxidoreductase (A-specific) (rxn05436_c), EC 1.3.1.0
   NADH + H+ + 10-methyl-trans-dodec-2-enoyl-ACP → NAD + 10-methyl-dodecanoyl-ACP  (cytosol)
   Genes: 1598_._301_._peg_._417

94. 10-methyl-dodecanoyl-ACP:malonyl-[acyl-carrier-protein] C-acyltransferase (decarboxylating) (rxn05375_c), EC 2.3.1.0
   Malonyl-acyl-carrierprotein- + 10-methyl-dodecanoyl-ACP → CO2 + ACP + 12-methyl-3-oxo-tetra-decanoyl-ACP  (cytosol)
   Genes: 1598_._301_._peg_._423 and 1598_._301_._peg_._427

95. 12-methyl-3-oxo-tetra-decanoyl-ACP:NADP+ oxidoreductase (rxn05376_c), EC 1.1.1.0
   NADPH + H+ + 12-methyl-3-oxo-tetra-decanoyl-ACP → NADP + 12-methyl-3-hydroxy-tetra-decanoyl-ACP  (cytosol)

96. 12-methyl-3-hydroxy-tetra-decanoyl-ACP hydro-lyase (rxn05377_c), EC 4.2.1.0
   12-methyl-3-hydroxy-tetra-decanoyl-ACP → H2O + 12-methyl-trans-tetra-dec-2-enoyl-ACP  (cytosol)

97. 12-methyl-trans-tetra-dec-2-enoyl-ACP:NAD+ oxidoreductase (A-specific) (rxn05437_c), EC 1.3.1.0
   NADH + H+ + 12-methyl-trans-tetra-dec-2-enoyl-ACP → NAD + 12-methyl-tetra-decanoyl-ACP  (cytosol)
   Genes: 1598_._301_._peg_._417

98. 12-methyl-tetra-decanoyl-ACP:malonyl-[acyl-carrier-protein] C-acyltransferase (decarboxylating) (rxn05379_c), EC 2.3.1.0
   Malonyl-acyl-carrierprotein- + 12-methyl-tetra-decanoyl-ACP → CO2 + ACP + 14-methyl-3-oxo-hexa-decanoyl-ACP  (cytosol)
   Genes: 1598_._301_._peg_._423 and 1598_._301_._peg_._427

99. 14-methyl-3-oxo-hexa-decanoyl-ACP:NADP+ oxidoreductase (rxn05380_c), EC 1.1.1.0
   NADPH + H+ + 14-methyl-3-oxo-hexa-decanoyl-ACP → NADP + 14-methyl-3-hydroxy-hexa-decanoyl-ACP  (cytosol)

100. 14-methyl-3-hydroxy-hexa-decanoyl-ACP hydro-lyase (rxn05381_c), EC 4.2.1.0
   14-methyl-3-hydroxy-hexa-decanoyl-ACP → H2O + 14-methyl-trans-hexa-dec-2-enoyl-ACP  (cytosol)

101. 14-methyl-trans-hexa-dec-2-enoyl-ACP:NAD+ oxidoreductase (A-specific) (rxn05438_c), EC 1.3.1.0
   NADH + H+ + 14-methyl-trans-hexa-dec-2-enoyl-ACP → NAD + 14-methyl-hexa-decanoyl-ACP  (cytosol)
   Genes: 1598_._301_._peg_._417

102. DNA replication (rxn13783_c)
   → DNA replication  (cytosol)
   Genes: 1598_._301_._peg_._1077 and 1598_._301_._peg_._1092 and 1598_._301_._peg_._1136 and 1598_._301_._peg_._115 and 1598_._301_._peg_._116 and 1598_._301_._peg_._121 and 1598_._301_._peg_._122 and 1598_._301_._peg_._124 and 1598_._301_._peg_._1306 and 1598_._301_._peg_._1307 and 1598_._301_._peg_._1310 and 1598_._301_._peg_._1324 and 1598_._301_._peg_._1333 and 1598_._301_._peg_._1334 and 1598_._301_._peg_._1339 and 1598_._301_._peg_._1679 and 1598_._301_._peg_._710 and 1598_._301_._peg_._716 and 1598_._301_._peg_._781

103. aminopeptidase (rxn12637_c), EC 3.4.13.18
   H2O + gly-asp-L ⇌ Glycine + L-Aspartate  (cytosol)
   Genes: 1598_._301_._peg_._521 or 1598_._301_._peg_._1062

104. Gly-Phe aminopeptidase (rxn12846_c), EC 3.4.11.2
   H2O + Gly-Phe ⇌ Glycine + L-Phenylalanine  (cytosol)
   Genes: 1598_._301_._peg_._521 or 1598_._301_._peg_._1062

105. aminopeptidase (rxn12641_c), EC 3.4.13.18
   H2O + L-alanylglycine ⇌ Glycine + L-Alanine  (cytosol)
   Genes: 1598_._301_._peg_._521 or 1598_._301_._peg_._1062

106. Gly-Try aminopeptidase (rxn12847_c), EC 3.4.11.2
   H2O + Gly-Tyr ⇌ Glycine + L-Tyrosine  (cytosol)
   Genes: 1598_._301_._peg_._521 or 1598_._301_._peg_._1062

107. aminopeptidase (rxn12646_c), EC 3.4.13.18
   H2O + Gly-Gln ⇌ Glycine + L-Glutamine  (cytosol)
   Genes: 1598_._301_._peg_._521 or 1598_._301_._peg_._1062

108. Gly-Cys aminopeptidase (rxn12844_c), EC 3.4.11.2
   H2O + Gly-Cys ⇌ Glycine + L-Cysteine  (cytosol)
   Genes: 1598_._301_._peg_._521 or 1598_._301_._peg_._1062

109. methionyl aminopeptidase (rxn12634_c)
   H2O + gly-glu-L ⇌ L-Glutamate + Glycine  (cytosol)
   Genes: 1598_._301_._peg_._521 or 1598_._301_._peg_._1062

110. 10-Formyltetrahydrofolate:L-glutamate ligase (ADP-forming) (rxn01210_c), EC 6.3.2.12, 6.3.2.17
   ATP + L-Glutamate + 10-Formyltetrahydrofolate → ADP + Phosphate + H+ + 10-Formyl-THF-L-glutamate  (cytosol)
   Genes: (1598_._301_._peg_._1640 or 1598_._301_._peg_._405) and (1598_._301_._peg_._1640 or 1598_._301_._peg_._405)

111. methionyl aminopeptidase (rxn12640_c)
   H2O + ala-L-glu-L ⇌ L-Glutamate + L-Alanine  (cytosol)
   Genes: 1598_._301_._peg_._521 or 1598_._301_._peg_._1062

112. 4-Hydroxy-L-glutamate:2-oxoglutarate aminotransferase (rxn02339_c), EC 2.6.1.23
   2-Oxoglutarate + 4-Hydroxy-L-glutamate ⇌ L-Glutamate + 4-Hydroxy-2-oxoglutarate  (cytosol)
   Genes: 1598_._301_._peg_._1048 or 1598_._301_._peg_._1546 or 1598_._301_._peg_._522 or 1598_._301_._peg_._98

113. ATP:L-glutamate 1-phosphotransferase (rxn00181_c), EC 2.7.2.13
   ATP + L-Glutamate + H+ ⇌ ADP + L-Glutamyl 1-phosphate  (cytosol)
   Genes: 1598_._301_._peg_._1789

114. methionyl aminopeptidase (rxn12644_c)
   H2O + ala-L-Thr-L ⇌ L-Alanine + L-Threonine  (cytosol)
   Genes: 1598_._301_._peg_._521 or 1598_._301_._peg_._1062

115. aminopeptidase (rxn12639_c), EC 3.4.13.18
   H2O + Ala-Gln ⇌ L-Alanine + L-Glutamine  (cytosol)
   Genes: 1598_._301_._peg_._521 or 1598_._301_._peg_._1062

116. aminopeptidase (rxn12633_c), EC 3.4.13.18
   H2O + ala-L-asp-L ⇌ L-Alanine + L-Aspartate  (cytosol)
   Genes: 1598_._301_._peg_._521 or 1598_._301_._peg_._1062

117. aminopeptidase (rxn12642_c), EC 3.4.13.18
   H2O + Ala-His ⇌ L-Alanine + L-Histidine  (cytosol)
   Genes: 1598_._301_._peg_._521 or 1598_._301_._peg_._1062

118. methionyl aminopeptidase (rxn12636_c)
   H2O + H+ + met-L-ala-L ⇌ L-Alanine + L-Methionine  (cytosol)
   Genes: 1598_._301_._peg_._521 or 1598_._301_._peg_._1062

119. aminopeptidase (rxn12635_c), EC 3.4.13.18
   H2O + Gly-Met ⇌ Glycine + L-Methionine  (cytosol)
   Genes: 1598_._301_._peg_._521 or 1598_._301_._peg_._1062

120. Gly-Leu aminopeptidase (rxn12845_c), EC 3.4.11.2
   H2O + Gly-Leu ⇌ Glycine + L-Leucine  (cytosol)
   Genes: 1598_._301_._peg_._521 or 1598_._301_._peg_._1062

121. Glycodeoxycholate amidohydrolase (rxn03094_c), EC 3.5.1.24
   H2O + Glycodeoxycholate ⇌ Glycine + Deoxycholate  (cytosol)
   Genes: 1598_._301_._peg_._1139 or 1598_._301_._peg_._1628

122. methionyl aminopeptidase (rxn12645_c)
   H2O + gly-asn-L ⇌ Glycine + L-Asparagine  (cytosol)
   Genes: 1598_._301_._peg_._521 or 1598_._301_._peg_._1062

123. Taurodeoxycholate amidohydrolase (rxn03095_c), EC 3.5.1.24
   H2O + Taurodeoxycholate ⇌ Taurine + Deoxycholate  (cytosol)
   Genes: 1598_._301_._peg_._1139 or 1598_._301_._peg_._1628

124. thiazole phosphate synthesis (rxn09310_c)
   ATP + L-Tyrosine + L-Cysteine + 1-deoxy-D-xylulose5-phosphate → H2O + CO2 + PPi + AMP + L-Alanine + 2 H+ + 4-Methyl-5--2-phosphoethyl-thiazole + 4-Hydroxy-benzylalcohol  (cytosol)
   Genes: 1598_._301_._peg_._347 or 1598_._301_._peg_._477

125. ATP:guanidinoethyyl-methyl-phosphate phosphotransferase (rxn03046_c), EC 2.7.3.7
   ATP + Guanidinoethyl methyl phosphate ⇌ ADP + H+ + N'-Phosphoguanidinoethyl methyl phosphate  (cytosol)
   Genes: 1598_._301_._peg_._721

126. O-Succinylbenzoyl-CoA 1,4-dihydroxy-2-naphthoate-lyase (rxn02898_c), EC 4.1.3.36
   Succinylbenzoyl-CoA → CoA + 1-4-Dihydroxy-2-naphthoate  (cytosol)
   Genes: 1598_._301_._peg_._892

127. ATP:D-ribose-5-phosphate 1-phosphotransferase (rxn00771_c), EC 2.7.1.18
   ATP + H+ + ribose-5-phosphate ⇌ ADP + Ribose 1,5-bisphosphate  (cytosol)
   Genes: 1598_._301_._peg_._603

128. isopentadecanoyl-lipoteichoic acid synthesis (n=24), linked, glucose substituted (rxn10304_c), EC 2.4.1.52
   24 UDP-glucose + Isopentadecanoyllipoteichoic acid (n=24), linked, unsubstituted ⇌ 24 UDP + Isopentadecanoyllipoteichoic acid (n=24), linked, glucose substituted  (cytosol)
   Genes: 1598_._301_._peg_._1560

129. rxn03463 (rxn03463_c), EC 2.4.99.8
   CMP-N-acetylneuraminate + GT1a ⇌ CMP + H+ + GQ1  (cytosol)
   Genes: 1598_._301_._peg_._1069

130. Lactose galactohydrolase (rxn00816_c), EC 3.2.1.108, 3.2.1.23
   H2O + LACT ⇌ D-Glucose + Galactose  (cytosol)
   Genes: 1598_._301_._peg_._170 or 1598_._301_._peg_._171

131. Maltodextrin glucosidase (maltopentaose) (rxn08934_c)
   H2O + Maltopentaose ⇌ D-Glucose + Maltotetraose  (cytosol)
   Genes: 1598_._301_._peg_._1563

132. Maltodextrin glucosidase (maltohexaose) (rxn08935_c)
   H2O + Maltohexaose ⇌ D-Glucose + Maltopentaose  (cytosol)
   Genes: 1598_._301_._peg_._1563

133. Maltodextrin glucosidase (maltotetraose) (rxn08933_c)
   H2O + Maltotetraose ⇌ D-Glucose + Amylotriose  (cytosol)
   Genes: 1598_._301_._peg_._1563

134. D-glucose aldose-ketose-isomerase (rxn00223_c), EC 5.3.1.5
   D-Glucose ⇌ D-Fructose  (cytosol)
   Genes: 1598_._301_._peg_._1472 or 1598_._301_._peg_._1822

135. ATP:D-fructose 6-phosphotransferase (rxn00547_c), EC 2.7.1.1, 2.7.1.4
   ATP + D-Fructose ⇌ ADP + H+ + D-fructose-6-phosphate  (cytosol)
   Genes: 1598_._301_._peg_._691

136. ITP:D-fructose-6-phosphate 1-phosphotransferase (rxn00557_c), EC 2.7.1.11
   ITP + D-fructose-6-phosphate ⇌ H+ + IDP + D-fructose-1,6-bisphosphate  (cytosol)
   Genes: 1598_._301_._peg_._1629 or 1598_._301_._peg_._1931

137. UTP:D-fructose-6-phosphate 1-phosphotransferase (rxn00556_c), EC 2.7.1.11
   UTP + D-fructose-6-phosphate ⇌ UDP + H+ + D-fructose-1,6-bisphosphate  (cytosol)
   Genes: 1598_._301_._peg_._1629 or 1598_._301_._peg_._1931

138. ADP:D-fructose-6-phosphate 1-phosphotransferase (rxn04043_c), EC 2.7.1.146
   ADP + D-fructose-6-phosphate ⇌ AMP + 2 H+ + D-fructose-1,6-bisphosphate  (cytosol)
   Genes: 1598_._301_._peg_._1632 or 1598_._301_._peg_._1806